Lactobacillus fermentum ATCC 14931 (Tjmoutinho/Lactobacillus): Retinol metabolism
Organism: Limosilactobacillus fermentum ATCC 14931
4 reactions and 7 genes.
The model file names no subsystems; reactions are grouped by the subsystem or pathway that their identifiers have in BiGG, VMH, KEGG or MetaCyc, so a group may be only a fragment of its pathway.

- Palmitoyl-CoA + Retinol <-> CoA + Retinol palmitate in the cytosol. Palmitoyl-CoA:retinol O-acyltransferase (EC 2.3.1.76), encoded by 525325_._3_._peg_._827.
- Retinol + Acyl-CoA <-> CoA + H+ + Retinyl ester in the cytosol. Acyl-CoA:retinol O-acyltransferase (EC 2.3.1.76), encoded by 525325_._3_._peg_._827.
- NAD + Retinol <-> NADH + H+ + Retinal in the cytosol. Retinol:NAD+ oxidoreductase (EC 1.1.1.1, 1.1.1.105), encoded by 525325_._3_._peg_._1039 or 525325_._3_._peg_._105 or 525325_._3_._peg_._1503 or 525325_._3_._peg_._1686 or 525325_._3_._peg_._441 or 525325_._3_._peg_._55.
- Palmitoyl-CoA + 11-cis-Retinol <-> CoA + 11-cis-Retinyl palmitate in the cytosol. Palmitoyl-CoA:retinol O-acyltransferase (EC 2.3.1.76), encoded by 525325_._3_._peg_._827.